Transport in Metamycoplasma hominis
Subsystem of 2098.12 (emmamglass/ProbioticsAndWomensHealth), a genome-scale metabolic model of Metamycoplasma hominis. It holds 51 reactions.
The model file names no subsystems; reactions are grouped by the subsystem or pathway that their identifiers have in BiGG, VMH, KEGG or MetaCyc, so a group may be only a fragment of its pathway.

- 2 H+ [extracellular] + 2 L-Methionine [extracellular] ⇌ 2 L-Methionine [cytosol] + 2 H+ [cytosol]. Cotransport of L-methionine and H+, no gene assigned.
- Co2+ [extracellular] ⇌ Co2+ [cytosol]. cobalt (Co+2) transport via diffusion (extracellular to periplasm), no gene assigned.
- 2 L-Alanine [extracellular] + 2 H+ [extracellular] ⇌ 2 L-Alanine [cytosol] + 2 H+ [cytosol]. Cotransport of L-alanine and H+, no gene assigned.
- Adenosine [extracellular] ⇌ Adenosine [cytosol]. adenosine transport via diffusion (extracellular to periplasm), no gene assigned.
- D-Fructose [extracellular] + Phosphoenolpyruvate [cytosol] → Pyruvate [cytosol] + D-fructose-6-phosphate [cytosol]. Fructose transport via PEP:Pyr PTS (f6p generating) (periplasm), no gene assigned.
- Oxaloacetate [extracellular] + H+ [extracellular] + 2 Na+ [extracellular] ⇌ CO2 [cytosol] + Pyruvate [cytosol] + 2 Na+ [cytosol]. Oxaloacetate Decarboxylase (na pump), no gene assigned.
- Citrulline [extracellular] ⇌ Citrulline [cytosol]. TRANS-RXN-227.cm, no gene assigned.
- Mg [extracellular] ⇌ Mg [cytosol]. magnesium transport in/out via permease (no H+) (EC 1.A.35.-.-), no gene assigned.
- Riboflavin [extracellular] ⇌ Riboflavin [cytosol]. Riboflavin permease, no gene assigned.
- GLCN [extracellular] ⇌ GLCN [cytosol]. D-gluconate transport via diffusion (extracellular to periplasm), no gene assigned.
- PQQH2 [extracellular] + GLCN [extracellular] ⇌ Pyrroloquinoline-quinone [cytosol] + 2 H+ [cytosol] + GLCN [cytosol]. gluconate permease, no gene assigned.
- 2 L-Histidine [extracellular] + 2 H+ [extracellular] ⇌ 2 L-Histidine [cytosol] + 2 H+ [cytosol]. Cotransport of L-histidine and H+, no gene assigned.
- 3 Phosphate [extracellular] + 3 ADP [cytosol] + 14 H+ [extracellular] ⇌ 3 H2O [cytosol] + 3 ATP [cytosol] + 11 H+ [cytosol]. Light_rxn_2, no gene assigned.
- PAN [extracellular] + Na+ [extracellular] ⇌ PAN [cytosol] + Na+ [cytosol]. Pantothenate sodium symporter (periplasm), no gene assigned.
- Deoxyadenosine [extracellular] ⇌ Deoxyadenosine [cytosol]. deoxyadenosine transport via diffusion (extracellular to periplasm), no gene assigned.
- Deoxycytidine [extracellular] ⇌ Deoxycytidine [cytosol]. deoxycytidine transport via diffusion (extracellular to periplasm), no gene assigned.
- 2 H+ [extracellular] + 2 L-Cysteine [extracellular] ⇌ 2 H+ [cytosol] + 2 L-Cysteine [cytosol]. Cotransport of L-cysteine and H+, no gene assigned.
- H2O [extracellular] + Ca2+ [extracellular] + ATP [cytosol] ⇌ ADP [cytosol] + Phosphate [cytosol] + Ca2+ [cytosol] + H+ [cytosol]. calcium efflux  via ABC system (EC 3.6.3.-, 3.6.3.8, 7.2.2.h), no gene assigned.
- Thiamin [extracellular] ⇌ Thiamin [cytosol]. Thiamine transport via diffusion (extracellular to periplasm), no gene assigned.
- 2 L-Leucine [extracellular] + 2 H+ [extracellular] ⇌ 2 H+ [cytosol] + 2 L-Leucine [cytosol]. Cotransport of L-leucine and H+, no gene assigned.
- 3 Menaquinol 8 [extracellular] + H+ [extracellular] + Nitrite [extracellular] → 3 Menaquinone 8 [cytosol] + 2 H2O [cytosol] + NH3 [cytosol]. nitrite Reductase (Menaquinole-8, periplasm), no gene assigned.
- Trithionate [extracellular] + Menaquinol 8 [extracellular] ⇌ Sulfite [cytosol] + H2S2O3 [cytosol] + Menaquinone 8 [cytosol]. Trithionate Reductase, no gene assigned.
- L-Asparagine [extracellular] + H2O [extracellular] + ATP [cytosol] → ADP [cytosol] + Phosphate [cytosol] + H+ [cytosol] + L-Asparagine [cytosol]. L-asparagine transport via ABC system (periplasm) (EC 3.6.3.21), no gene assigned.
- L-Asparagine [extracellular] ⇌ L-Asparagine [cytosol]. Trans-Rxnbwi-115362.Ce.Maizeexp.Asn_Asn, no gene assigned.
- Folate [extracellular] ⇌ Folate [cytosol]. Folate Transport (Plasma Membrane), no gene assigned.
- L-Valine [extracellular] + H2O [extracellular] + ATP [cytosol] → ADP [cytosol] + Phosphate [cytosol] + H+ [cytosol] + L-Valine [cytosol]. Nonpolar-Amino-Acid-Transporting Atpase (EC 3.6.3.22), no gene assigned.
- Sulfate [extracellular] + H+ [extracellular] ⇌ Sulfate [cytosol] + H+ [cytosol]. sulfate transport in via proton symport (EC 2.A.53.-.-), no gene assigned.
- L-Glutamate [extracellular] + L-Proline [extracellular] ⇌ L-Glutamate [cytosol] + L-Proline [cytosol]. -, no gene assigned.
- L-Glutamate [extracellular] + L-Aspartate [extracellular] ⇌ L-Glutamate [cytosol] + L-Aspartate [cytosol]. aspartate-glutamate peroxisomal shuttle, no gene assigned.
- Formate [extracellular] + Oxalate [extracellular] ⇌ Formate [cytosol] + Oxalate [cytosol]. TRANS-RXN-213.ce, no gene assigned.
- Mn2+ [extracellular] ⇌ Mn2+ [cytosol]. manganese transport in via permease (no H+), no gene assigned.
- L-Threonine [extracellular] + Na+ [extracellular] ⇌ L-Threonine [cytosol] + Na+ [cytosol]. L-threonine  via sodium symport (periplasm), no gene assigned.
- H+ [extracellular] + Nitrate [extracellular] ⇌ H+ [cytosol] + Nitrate [cytosol]. nitrate transport in via proton symport, no gene assigned.
- L-Tryptophan [extracellular] + H2O [extracellular] + ATP [cytosol] → L-Tryptophan [cytosol] + ADP [cytosol] + Phosphate [cytosol] + H+ [cytosol]. Nonpolar-Amino-Acid-Transporting Atpase (EC 3.6.3.22), no gene assigned.
- 2 NADPH [cytosol] + O2 [cytosol] + 14 H+ [cytosol] → 2 H2O [extracellular] + 2 NADP [cytosol] + 12 H+ [extracellular]. Light_rxn_1, no gene assigned.
- Guanosine [extracellular] ⇌ Guanosine [cytosol]. guanosine transport via diffusion (extracellular to periplasm), no gene assigned.
- Phosphate [extracellular] + 3 Na+ [extracellular] ⇌ Phosphate [cytosol] + 3 Na+ [cytosol]. Phosphate Transport In/Out Via Three Na+ Symporter (EC 2.A.58.-.-), no gene assigned.
- BIOT [extracellular] ⇌ BIOT [cytosol]. TRANS-RXN0-240.cp, no gene assigned.
- D-Fructose [extracellular] + Phosphoenolpyruvate [cytosol] → Pyruvate [cytosol] + D-fructose-1-phosphate [cytosol]. D-fructose transport via PEP:Pyr PTS, no gene assigned.
- L-Tyrosine [extracellular] ⇌ L-Tyrosine [cytosol]. L-tyrosine transport via diffusion (extracellular to periplasm), no gene assigned.
- Nicotinamide [extracellular] ⇌ Nicotinamide [cytosol]. Nicotinamide Transport, no gene assigned.
- Pyridoxol [extracellular] ⇌ Pyridoxol [cytosol]. Vitamin B6 Transport (Plasma Membrane), no gene assigned.
- 2 L-Phenylalanine [extracellular] + 2 H+ [extracellular] ⇌ 2 L-Phenylalanine [cytosol] + 2 H+ [cytosol]. Cotransport of L-phenylalanine and H+, no gene assigned.
- 2 Cl- [extracellular] + H+ [extracellular] ⇌ H+ [cytosol] + 2 Cl- [cytosol]. Chloride/Proton Antiport, no gene assigned.
- Deoxyguanosine [extracellular] ⇌ Deoxyguanosine [cytosol]. deoxyguanosine transport via diffusion (extracellular to periplasm), no gene assigned.
- 2 Glycine [extracellular] + 2 H+ [extracellular] ⇌ 2 Glycine [cytosol] + 2 H+ [cytosol]. Cotransport of L-glycine and H+, no gene assigned.
- L-Arginine [extracellular] + L-Glutamine [extracellular] ⇌ L-Arginine [cytosol] + L-Glutamine [cytosol]. sodium independent glutamine/arginine exchange, no gene assigned.
- H+ [extracellular] + L-Isoleucine [extracellular] ⇌ H+ [cytosol] + L-Isoleucine [cytosol]. Trans-Rxnbwi-115637.Ce.Maizeexp.Ile_Ile, no gene assigned.
- L-Lysine [extracellular] + H2O [extracellular] + ATP [cytosol] → ADP [cytosol] + Phosphate [cytosol] + L-Lysine [cytosol] + H+ [cytosol]. Atp Phosphohydrolase (Polar-Amino-Acid-Importing) (EC 3.6.3.21), no gene assigned.
- D-Glucose [extracellular] + Phosphoenolpyruvate [cytosol] → Pyruvate [cytosol] + D-glucose-6-phosphate [cytosol]. D-Glucose Transport Via Pep:Pyr Pts, no gene assigned.
- 2 L-Serine [extracellular] + 2 H+ [extracellular] ⇌ 2 L-Serine [cytosol] + 2 H+ [cytosol]. Cotransport of L-serine and H+, no gene assigned.